Glycine, serine and threonine metabolism in Lacticaseibacillus casei T71499
Subsystem of Lactobacillus casei T71499 (Tjmoutinho/Lactobacillus), a genome-scale metabolic model of Lacticaseibacillus casei T71499. It holds 21 reactions and 25 genes.
The model file names no subsystems; reactions are grouped by the subsystem or pathway that their identifiers have in BiGG, VMH, KEGG or MetaCyc, so a group may be only a fragment of its pathway.

1. ATP:L-aspartate 4-phosphotransferase, EC 2.7.2.4
   ATP + L-Aspartate ⇌ ADP + 4-Phospho-L-aspartate  (cytosol)
   Genes: 1051658_._3_._peg_._103 or 1051658_._3_._peg_._2169

2. L-Aspartate-4-semialdehyde:NADP+ oxidoreductase (phosphorylating), EC 1.2.1.11
   NADPH + H+ + 4-Phospho-L-aspartate → NADP + Phosphate + L-Aspartate4-semialdehyde  (cytosol)
   Genes: 1051658_._3_._peg_._105 or 1051658_._3_._peg_._105

3. L-Homoserine:NAD+ oxidoreductase, EC 1.1.1.3
   NAD + L-Homoserine ⇌ NADH + H+ + L-Aspartate4-semialdehyde  (cytosol)
   Genes: 1051658_._3_._peg_._2168 or 1051658_._3_._peg_._2168

4. L-Homoserine:NADP+ oxidoreductase, EC 1.1.1.3
   NADP + L-Homoserine ⇌ NADPH + H+ + L-Aspartate4-semialdehyde  (cytosol)
   Genes: 1051658_._3_._peg_._2168 or 1051658_._3_._peg_._2168

5. ATP:(R)-glycerate 3-phosphotransferase, EC 2.7.1.31
   ATP + Glycerate ⇌ ADP + H+ + 3-Phosphoglycerate  (cytosol)
   Genes: 1051658_._3_._peg_._670

6. 3-Phospho-D-glycerate:NAD+ 2-oxidoreductase, EC 1.1.1.95
   NAD + 3-Phosphoglycerate ⇌ NADH + H+ + 3-Phosphonooxypyruvate  (cytosol)
   Genes: 1051658_._3_._peg_._1560

7. D-Glycerate:NADP+ 2-oxidoreductase, EC 1.1.1.79, 1.1.1.81
   NADP + Glycerate ⇌ NADPH + H+ + Hydroxypyruvate  (cytosol)
   Genes: 1051658_._3_._peg_._388 or 1051658_._3_._peg_._388

8. D-Glycerate:NAD+ 2-oxidoreductase, EC 1.1.1.26, 1.1.1.29, 1.1.1.81
   NAD + Glycerate ⇌ NADH + H+ + Hydroxypyruvate  (cytosol)
   Genes: 1051658_._3_._peg_._388 or 1051658_._3_._peg_._388 or 1051658_._3_._peg_._388

9. ATP:L-homoserine O-phosphotransferase, EC 2.7.1.39
   ATP + L-Homoserine ⇌ ADP + H+ + O-Phospho-L-homoserine  (cytosol)
   Genes: 1051658_._3_._peg_._2166

10. O-phospho-L-homoserine phosphate-lyase (adding water;L-threonine-forming), EC 4.2.3.1, 4.2.99.2
   H2O + O-Phospho-L-homoserine → Phosphate + L-Threonine  (cytosol)
   Genes: 1051658_._3_._peg_._2167

11. L-threonine ammonia-lyase (2-oxobutanoate-forming), EC 4.3.1.19
   L-Threonine → NH3 + 2-Oxobutyrate  (cytosol)
   Genes: 1051658_._3_._peg_._2191

12. L-Arginine:glycine amidinotransferase, EC 2.1.4.1
   Glycine + L-Arginine ⇌ Ornithine + Glycocyamine  (cytosol)
   Genes: 1051658_._3_._peg_._2763

13. rxn12191, EC 1.1.1.-, 1.1.1.1
   NADP + Choline ⇌ NADPH + H+ + Betaine aldehyde  (cytosol)
   Genes: 1051658_._3_._peg_._1498 or 1051658_._3_._peg_._2232 or 1051658_._3_._peg_._833

14. choline dehydrogenase, EC 1.1.1.1
   NAD + Choline ⇌ NADH + H+ + Betaine aldehyde  (cytosol)
   Genes: 1051658_._3_._peg_._1498 or 1051658_._3_._peg_._2232 or 1051658_._3_._peg_._833

15. L-cystathionine cysteine-lyase (deaminating; 2-oxobutanoate-forming), EC 4.4.1.1
   H2O + Cystathionine → NH3 + L-Cysteine + 2-Oxobutyrate  (cytosol)
   Genes: 1051658_._3_._peg_._635 or 1051658_._3_._peg_._649

16. L-serine hydro-lyase (adding hydrogen sulfide, L-cysteine-forming), EC 4.2.1.22
   L-Serine + H+ + H2S ⇌ H2O + L-Cysteine  (cytosol)
   Genes: 1051658_._3_._peg_._634

17. L-serine ammonia-lyase, EC 4.2.1.13, 4.3.1.17, 4.3.1.19
   L-Serine → NH3 + Pyruvate  (cytosol)
   Genes: 1051658_._3_._peg_._1233 and 1051658_._3_._peg_._1234

18. dihydrolipoylprotein:NAD+ oxidoreductase, EC 1.8.1.4
   NAD + Dihydrolipolprotein ⇌ NADH + H+ + Lipoylprotein  (cytosol)
   Genes: 1051658_._3_._peg_._1211 or 1051658_._3_._peg_._1211

19. 5,10-Methylenetetrahydrofolate:glycine hydroxymethyltransferase, EC 2.1.2.1
   H2O + Glycine + 5-10-Methylenetetrahydrofolate ⇌ L-Serine + Tetrahydrofolate  (cytosol)
   Genes: 1051658_._3_._peg_._1195

20. L-serine hydro-lyase [adding 1-C-(indol-3-yl)glycerol 3-phosphate; L-tryptophan and glyceraldehyde-3-phosphate-forming], EC 4.2.1.20
   L-Serine + Indoleglycerol phosphate → H2O + L-Tryptophan + Glyceraldehyde3-phosphate  (cytosol)
   Genes: 1051658_._3_._peg_._85 and 1051658_._3_._peg_._86

21. S-aminomethyldihydrolipoylprotein:(6S)-tetrahydrofolate aminomethyltransferase (ammonia-forming), EC 2.1.2.10
   Tetrahydrofolate + S-Aminomethyldihydrolipoylprotein → NH3 + 5-10-Methylenetetrahydrofolate + Dihydrolipolprotein  (cytosol)
   Genes: 1051658_._3_._peg_._1211 or (1051658_._3_._peg_._1834 or 1051658_._3_._peg_._1835)